One subsystem of NP_bin_25_pep (JianfengLiu1/Biohydrogen_GEMs_iMeta), a genome-scale metabolic model of an organism or community that the file does not name: 14 reactions and 7 genes.
The model file names no subsystems; reactions are grouped by the subsystem or pathway that their identifiers have in BiGG, VMH, KEGG or MetaCyc, so a group may be only a fragment of its pathway.

- L-Aspartate + GTP + IMP → N6-(1,2-Dicarboxyethyl)-AMP + GDP + 2 H+ + Phosphate in the cytosol. Adenylosuccinate synthase (EC 6.3.4.4), encoded by NP_bin_25_GM000965.
- N6-(1,2-Dicarboxyethyl)-AMP ⇌ AMP + Fumarate in the cytosol. Adenylsuccinate lyase (EC 4.3.2.2), no gene assigned.
- (S)-2-[5-Amino-1-(5-phospho-D-ribosyl)imidazole-4-carboxamido]succinate ⇌ 5-Amino-1-(5-Phospho-D-ribosyl)imidazole-4-carboxamide + Fumarate in the cytosol. Adenylosuccinate lyase (EC 4.3.2.2), no gene assigned.
- 10-Formyltetrahydrofolate + 5-Amino-1-(5-Phospho-D-ribosyl)imidazole-4-carboxamide ⇌ 5-Formamido-1-(5-phospho-D-ribosyl)imidazole-4-carboxamide + 5,6,7,8-Tetrahydrofolate in the cytosol. Phosphoribosylaminoimidazolecarboxamide formyltransferase (EC 2.1.2.3), encoded by NP_bin_25_GM000436.
- H2O + IMP ⇌ 5-Formamido-1-(5-phospho-D-ribosyl)imidazole-4-carboxamide in the cytosol. IMP cyclohydrolase (EC 2.1.2.3, 3.5.4.10), encoded by NP_bin_25_GM000436.
- 10-Formyltetrahydrofolate + N1-(5-Phospho-D-ribosyl)glycinamide ⇌ N2-Formyl-N1-(5-phospho-D-ribosyl)glycinamide + H+ + 5,6,7,8-Tetrahydrofolate in the cytosol. Phosphoribosylglycinamide formyltransferase (EC 2.1.2.2), encoded by NP_bin_25_GM000435.
- ATP + N2-Formyl-N1-(5-phospho-D-ribosyl)glycinamide + L-Glutamine + H2O → ADP + 2-(Formamido)-N1-(5-phospho-D-ribosyl)acetamidine + L-Glutamate + 2 H+ + Phosphate in the cytosol. Phosphoribosylformylglycinamidine synthase (EC 6.3.5.3), no gene assigned.
- ATP + L-Glutamine + H2O + UTP → ADP + CTP + L-Glutamate + 2 H+ + Phosphate in the cytosol. CTP synthase (glutamine) (EC 6.3.4.2), encoded by NP_bin_25_GM000235.
- L-Glutamine + H2O + 5-Phospho-alpha-D-ribose 1-diphosphate → L-Glutamate + Diphosphate + 5-Phospho-beta-D-ribosylamine in the cytosol. Glutamine phosphoribosyldiphosphate amidotransferase (EC 2.4.2.14), no gene assigned.
- ATP + Glycine + 5-Phospho-beta-D-ribosylamine ⇌ ADP + N1-(5-Phospho-D-ribosyl)glycinamide + H+ + Phosphate in the cytosol. Phosphoribosylglycinamide synthase (EC 6.3.4.13), encoded by NP_bin_25_GM000437.
- ATP + Ammonium + Xanthosine 5'-phosphate → AMP + GMP + 2 H+ + Diphosphate in the cytosol. GMP synthase (EC 6.3.5.2), encoded by NP_bin_25_GM000446.
- DATP + GMP ⇌ DADP + GDP in the cytosol. Guanylate kinase  GMPdATP (EC 2.7.4.8), encoded by NP_bin_25_GM000756.
- ATP + L-Glutamine + H2O + Xanthosine 5'-phosphate → AMP + L-Glutamate + GMP + 2 H+ + Diphosphate in the cytosol. GMP synthase (EC 6.3.5.2), encoded by NP_bin_25_GM000446.
- 5-amino-1-(5-phospho-D-ribosyl)imidazole-4-carboxylate + L-Aspartate + ATP → (S)-2-[5-Amino-1-(5-phospho-D-ribosyl)imidazole-4-carboxamido]succinate + ADP + H+ + Phosphate in the cytosol. Phosphoribosylaminoimidazolesuccinocarboxamide synthase (EC 6.3.2.6), no gene assigned.

Subsystem: Purine and Pyrimidine Biosynthesis